One subsystem of 2702.516 (emmamglass/bacterialvaginosis_interactions), a genome-scale metabolic model of Gardnerella vaginalis: 4 reactions and 3 genes.
The model file names no subsystems; reactions are grouped by the subsystem or pathway that their identifiers have in BiGG, VMH, KEGG or MetaCyc, so a group may be only a fragment of its pathway.
The model names genes by KEGG entries, such as gva:HMPREF0424_0288. These are probably homologs, not this organism's own genes.

- Riboflavin + ATP <-> FMN + ADP in the cytosol. ATP:riboflavin 5'-phosphotransferase (EC 2.7.1.26), encoded by gva:HMPREF0424_0288 or sbr:SY1_23010.
- ATP + FMN -> FAD + PPi in the cytosol. ATP:FMN adenylyltransferase (EC 2.7.7.2), encoded by gva:HMPREF0424_0288 or sbr:SY1_23010.
- 5-Amino-6--5-phosphoribitylaminouracil + H2O -> 4--1-D-Ribitylamino-5-aminouracil + Phosphate in the cytosol. 5-amino-6-(5-phosphoribitylamino)uracil phosphatase (EC 3.1.3.-, 3.1.3.104), encoded by lbw:C3V36_08805.
- FAD + H2O -> FMN + AMP + 2 H+ in the cytosol. FAD nucleotidohydrolase (EC 3.6.1.18, 3.6.1.9), no gene assigned.

Genes: gva:HMPREF0424_0288, sbr:SY1_23010, lbw:C3V36_08805

Subsystem: Riboflavin metabolism